m9-EX_ac_e:3.33-deletion_CraContext_Model (extrevaro/e-merlin): Murein Recycling
Organism: Escherichia coli str. K-12 substr. MG1655
21 reactions and 15 genes.
The model file names no subsystems; reactions are grouped by the subsystem or pathway that their identifiers have in BiGG, VMH, KEGG or MetaCyc, so a group may be only a fragment of its pathway.

reaction | equation | compartment | EC | gene rule | PMID
N-acetylglucosamine kinase | N-Acetyl-D-glucosamine + ATP C10H12N5O13P3 => N-Acetyl-D-glucosamine 6-phosphate + ADP C10H12N5O10P2 + H+ | cytosol | 2.7.1.59 | nagK | -
D-alanine-D-alanine dipeptidase | D-Alanyl-D-alanine + H2O => 2 D-Alanine | cytosol | 3.4.13.22 | ddpX | -
N-Acetyl-D-glucosamine(anhydrous)N-Acetylmuramyl-tetrapeptide amidase | N-Acetyl-D-glucosamine(anhydrous)N-Acetylmuramyl-tetrapeptide + H2O => L-alanine-D-glutamate-meso-2,6-diaminoheptanedioate-D-alanine + N-Acetyl-D-glucosamine(anhydrous)N-Acetylmuramic acid | cytosol | - | ampD | -
Tetrapeptide L,D-carboxypeptidase | L-alanine-D-glutamate-meso-2,6-diaminoheptanedioate-D-alanine + H2O => L-alanine-D-glutamate-meso-2,6-diaminoheptanedioate + D-Alanine | cytosol | - | ldcA | -
L-alanyl-gamma-D-glutamyl-meso-diaminopimelate hydrolase | L-alanine-D-glutamate-meso-2,6-diaminoheptanedioate + H2O => L-alanine-D-glutamate + Meso-2,6-Diaminoheptanedioate | cytosol | - | mpaA | -
L-alanyl-gamma-glutamate epimerase | L-alanine-D-glutamate <=> L-alanine-L-glutamate | cytosol | 5.1.1.20 | ycjG | -
L-alanyl-gamma-L-glutamate peptidase | L-alanine-L-glutamate + H2O => L-Alanine + L-Glutamate | cytosol | 3.4.13.18 | pepD | -
UDP-N-acetylmuramate:L-alanyl-gamma-D-glutamyl-meso-diaminopimelate ligase | L-alanine-D-glutamate-meso-2,6-diaminoheptanedioate + ATP C10H12N5O13P3 + UDP-N-acetylmuramate => ADP C10H12N5O10P2 + H+ + Phosphate + UDP-N-acetylmuramoyl-L-alanyl-D-gamma-glutamyl-meso-2,6-diaminopimelate | cytosol | - | mpl | -
UDP-N-acetylmuramate:L-alanyl-gamma-D-glutamyl-meso-diaminopimelate-D-alanine ligase | L-alanine-D-glutamate-meso-2,6-diaminoheptanedioate-D-alanine + ATP C10H12N5O13P3 + UDP-N-acetylmuramate => ADP C10H12N5O10P2 + H+ + Phosphate + UDP-N-acetylmuramoyl-L-alanyl-D-gamma-glutamyl-meso-2,6-diaminopimelate-D-alanine | cytosol | - | mpl | -
UDP-N-acetylmuramoyl-L-alanyl-D-gamma-glutamyl-meso-2,6-diaminopimelate-D-alanine L,D-carboxypeptidase | H2O + UDP-N-acetylmuramoyl-L-alanyl-D-gamma-glutamyl-meso-2,6-diaminopimelate-D-alanine => D-Alanine + UDP-N-acetylmuramoyl-L-alanyl-D-gamma-glutamyl-meso-2,6-diaminopimelate | cytosol | - | ldcA | -
N-Acetyl-D-glucosamine(anhydrous)N-Acetylmuramyl-tetrapeptide L,D-carboxypeptidase | N-Acetyl-D-glucosamine(anhydrous)N-Acetylmuramyl-tetrapeptide + H2O => D-Alanine + N-Acetyl-D-glucosamine(anhydrous)N-Acetylmuramyl-tripeptide | cytosol | - | ldcA | -
N-Acetyl-D-glucosamine(anhydrous)N-Acetylmuramyl-tripeptide amidase | N-Acetyl-D-glucosamine(anhydrous)N-Acetylmuramyl-tripeptide + H2O => L-alanine-D-glutamate-meso-2,6-diaminoheptanedioate + N-Acetyl-D-glucosamine(anhydrous)N-Acetylmuramic acid | cytosol | - | ampD | -
Anhydrous-N-Acetylmuramyl-tetrapeptide amidase | 1,6-anhydrous-N-Acetylmuramyl-tetrapeptide + H2O => L-alanine-D-glutamate-meso-2,6-diaminoheptanedioate-D-alanine + 1,6-anhydrous-N-Acetylmuramate | cytosol | - | ampD | -
1,6-anhydrous-N-Acetylmuramate kinase | 1,6-anhydrous-N-Acetylmuramate + ATP C10H12N5O13P3 + H2O => N-acetylmuramate 6-phosphate + ADP C10H12N5O10P2 + H+ | cytosol | - | anmK | -
Anhydrous-N-Acetylmuramyl-tetrapeptide L,D-carboxypeptidase | 1,6-anhydrous-N-Acetylmuramyl-tetrapeptide + H2O => D-Alanine + 1,6-anhydrous-N-Acetylmuramyl-tripeptide | cytosol | - | ldcA | -
Anhydrous-N-Acetylmuramyl-tripeptide amidase | 1,6-anhydrous-N-Acetylmuramyl-tripeptide + H2O => L-alanine-D-glutamate-meso-2,6-diaminoheptanedioate + 1,6-anhydrous-N-Acetylmuramate | cytosol | - | ampD | -
Murein L,D-endopeptidase (murein3px3p) (periplasm) | H2O + Two disacharide linked murein units, tripeptide crosslinked tripeptide (A2pm->A2pm) (middle of chain) => Two linked disacharide tripeptide murein units (uncrosslinked, middle of chain) | periplasm | - | - | -
Murein lytic transglycosylase (murein3p3p) (periplasm) | Two linked disacharide tripeptide murein units (uncrosslinked, middle of chain) => 2 N-Acetyl-D-glucosamine(anhydrous)N-Acetylmuramyl-tripeptide | periplasm | - | emtA or mltF or mltB or mltA or mltC or slt | -
Murein lytic transglycosylase (murein4p4p) (periplasm) | Two linked disacharide tetrapeptide murein units (uncrosslinked, middle of chain) => 2 N-Acetyl-D-glucosamine(anhydrous)N-Acetylmuramyl-tetrapeptide | periplasm | - | emtA or mltF or mltB or mltA or mltC or slt | -
Murein lytic transglycosylase (murein4p3p) (periplasm) | Two linked disacharide tetrapeptide and tripeptide murein units (uncrosslinked, middle of chain) => N-Acetyl-D-glucosamine(anhydrous)N-Acetylmuramyl-tripeptide + N-Acetyl-D-glucosamine(anhydrous)N-Acetylmuramyl-tetrapeptide | periplasm | - | emtA or mltF or mltB or mltA or mltC or slt | -
Murein lytic transglycosylase (murein4px4p4p) (periplasm) | Three disacharide linked murein units (tetrapeptide crosslinked tetrapeptide (A2pm->D-ala), one uncrosslinked tetrapaptide) (middle of chain) => N-Acetyl-D-glucosamine(anhydrous)N-Acetylmuramyl-tetrapeptide + Two disacharide linked murein units, tetrapeptide corsslinked tetrapeptide (A2pm->D-ala) (middle of chain) | periplasm | - | emtA or mltF or mltB or mltA or mltC or slt | -